AGORA2 Streptococcus mutans S1B: Glycine, serine, alanine, and threonine metabolism
Organism: Streptococcus mutans S1B
14 reactions and 14 genes.

- L-aspartate + ATP → 4-Phospho-L-aspartate + ADP in the cytosol. aspartate kinase, irreversible, encoded by 857105.3.199.peg.
- L-Aspartate 4-semialdehyde + Nicotinamide adenine dinucleotide phosphate + hydrogenphosphate ⇌ 4-Phospho-L-aspartate + proton + Nicotinamide adenine dinucleotide phosphate - reduced in the cytosol. aspartate-semialdehyde dehydrogenase (EC 1.2.1.11), encoded by 857105.3.521_2.peg. MetaNetX MNXR832.
- Choline + Nicotinamide adenine dinucleotide → betaine aldehyde + proton + Nicotinamide adenine dinucleotide - reduced in the cytosol. choline dehydrogenase (EC 1.1.1.-, 1.1.1.1), encoded by SMU102_RS04250 or SMU102_RS07880. Rhea 33054; KEGG R08557; MetaNetX MNXR96697.
- S-Aminomethyldihydrolipoylprotein + 5,6,7,8-Tetrahydrofolate → Dihydrolipolprotein + 5,10-Methylenetetrahydrofolate + Ammonium in the cytosol. glycine cleavage complex (EC 2.1.2.10), encoded by SMU102_RS08450 or WP_002264111.1. MetaNetX MNXR82977.
- Dihydrolipolprotein + Nicotinamide adenine dinucleotide → proton + Lipoylprotein + Nicotinamide adenine dinucleotide - reduced in the cytosol. glycine-cleavage complex (EC 1.8.1.4), encoded by WP_002264757.1. MetaNetX MNXR2572.
- L-serine + 5,6,7,8-Tetrahydrofolate ⇌ Glycine + Water + 5,10-Methylenetetrahydrofolate in the cytosol. Glycine Hydroxymethyltransferase, Reversible (EC 2.1.2.1), encoded by 857105.3.490.peg. Rhea 15484; KEGG R00945; MetaNetX MNXR100142.
- proton + 3-hydroxypyruvate + Nicotinamide adenine dinucleotide phosphate - reduced ⇌ D-glycerate + Nicotinamide adenine dinucleotide phosphate in the cytosol. Glycerate dehydrogenase (NADP) (EC 1.1.1.79, 1.1.1.81), no gene assigned. MetaNetX MNXR3016.
- L-homoserine + Nicotinamide adenine dinucleotide ⇌ L-Aspartate 4-semialdehyde + proton + Nicotinamide adenine dinucleotide - reduced in the cytosol. homoserine dehydrogenase (NADH) (EC 1.1.1.3), encoded by 857105.3.543.peg. MetaNetX MNXR3044.
- L-homoserine + Nicotinamide adenine dinucleotide phosphate ⇌ L-Aspartate 4-semialdehyde + proton + Nicotinamide adenine dinucleotide phosphate - reduced in the cytosol. homoserine dehydrogenase (NADPH) (EC 1.1.1.3), encoded by 857105.3.543.peg. MetaNetX MNXR3045.
- ATP + L-homoserine → ADP + proton + O-phosphonato-L-homoserine(2-) in the cytosol. homoserine kinase (EC 2.7.1.39), encoded by 857105.3.542_6.peg. Rhea 13988; KEGG R01771; MetaNetX MNXR100737.
- Water + O-phosphonato-L-homoserine(2-) → hydrogenphosphate + L-threonine in the cytosol. Threonine Synthase (EC 4.2.3.1), encoded by 857105.3.989.peg. KEGG R01466; MetaNetX MNXR104846.
- L-threonine → 2-Oxobutanoate + Ammonium in the cytosol. L-Threonine Deaminase (EC 4.3.1.19), encoded by 857105.3.39_3.peg. KEGG R00996; MetaNetX MNXR104714.
- 3-phosphonatooxypyruvate(3-) + L-glutamate → 2-Oxoglutarate + O-Phospho-L-serine in the cytosol. Phosphoserine Transaminase (EC 2.6.1.52), encoded by 857105.3.112_2.peg. Rhea 14332; KEGG R04173; MetaNetX MNXR103225.
- Water + O-Phospho-L-serine → hydrogenphosphate + L-serine in the cytosol. Phosphoserine Phosphatase (L-Serine) (EC 3.1.3.3), encoded by 857105.3.1437_4.peg. Rhea 21211; KEGG R00582; MetaNetX MNXR103260.